Selenocompound metabolism in Bdellovibrio bacteriovorus str. Tiberius
Subsystem of Path2Models BMID000000142320, a genome-scale metabolic model of Bdellovibrio bacteriovorus str. Tiberius. It holds 6 reactions and 4 genes.
The model assigns no subsystems; reactions are grouped by the KEGG pathway of their KEGG reaction, so a group may be only a fragment of its pathway. Arrows are two-way because the pipeline did not curate directions.

- 2 H(+) + 3 H2O + 3 NADP(+) + hydrogen selenide ⇌ 5 H(+) + selenous acid + 3 NADPH in the intracellular. Hydrogen selenide:NADP+ oxidoreductase (EC 1.8.1.2, 1.8.1.9), encoded by Bdt_0365. KEGG R03596.
- H2O + ATP + hydrogen selenide ⇌ H(+) + selenophosphate + AMP + phosphate in the intracellular. ATP:selenide, water phosphotransferase (EC 2.7.9.3), encoded by Bdt_2497. KEGG R03595.
- diphosphate(3-) + AMP + Sem-tRNA(Met) ⇌ L-selenomethionine + ATP + tRNA(Met) in the intracellular. Selenomethionine:tRNAMet ligase (AMP-forming) (EC 6.1.1.10), encoded by Bdt_1710. KEGG R04773.
- H(+) + L-alanine zwitterion + an oxidized electron acceptor + hydrogen selenide ⇌ AH2 + L-selenocysteine zwitterion in the intracellular. L-selenocysteine selenide-lyase (L-alanine-forming) (EC 4.4.1.16), encoded by Bdt_0175. KEGG R03599.
- H2O + Se-methyl-L-selenocysteine zwitterion ⇌ NH4(+) + pyruvate + methylselenol in the intracellular. Se-methyl-L-selenocysteine methaneselenol-lyase (deaminating; pyruvate-forming) (EC 4.4.1.16), encoded by Bdt_0175. KEGG R09366.
- 2 H2O + 2 NADP(+) + methylselenol ⇌ 2 H(+) + Methylselenic acid + 2 NADPH in the intracellular. methaneselenol:NADP+ oxidoreductase (EC 1.8.1.9), encoded by Bdt_0365. KEGG R09372.